AGORA2 Staphylococcus aureus subsp aureus IS K: Tetrahydrobiopterin metabolism
Organism: Staphylococcus aureus subsp aureus IS K
3 reactions and 3 genes.

- 6,7-dihydrobiopterin + H+ + NADH -> NAD+ + 5,6,7,8-tetrahydrobiopterin in the cytosol. 6, 7-Dihydropteridine Reductase (EC 1.5.1.34), encoded by ISK_RS03700 or ISK_RS04180.
- GTP + H2O -> 7,8-dihydroneopterin 3-triphosphate(4-) + Formate + H+ in the cytosol. GTP Cyclohydrolase I (EC 3.5.4.16), encoded by 904791.3.380_2.peg.
- 6,7-dihydrobiopterin + H+ + NADPH -> NADP+ + 5,6,7,8-tetrahydrobiopterin in the cytosol. NADPH:6, 7-Dihydropteridine Oxidoreductase Ec:1.5.1.34, encoded by ISK_RS04180 or ISK_RS03700.